# Cardiolipin Biosynthesis CL(15:0/20:0/i-22:0/23:0) (SMP0662713)

Organism: Rattus norvegicus
Category: Metabolite Pathway / Metabolic
Propagated by homology from SMP0222199

## Summary
Cardiolipin (CL) is an important component of the inner mitochondrial membrane where it constitutes about 20% of the total lipid composition. It is essential for the optimal function of numerous enzymes that are involved in mitochondrial energy metabolism (Wikipedia). Cardiolipin biosynthesis occurs mainly in the mitochondria, but there also exists an alternative synthesis route for CDP-diacylglycerol that takes place in the endoplasmic reticulum. This second route may supplement this pathway. All membrane-localized enzymes are coloured dark green in the image. First, dihydroxyacetone phosphate (or glycerone phosphate) from glycolysis is used by the cytosolic enzyme glycerol-3-phosphate dehydrogenase [NAD(+)] to synthesize sn-glycerol 3-phosphate. Second, the mitochondrial outer membrane enzyme glycerol-3-phosphate acyltransferase esterifies an acyl-group to the sn-1 position of sn-glycerol 3-phosphate to form 1-acyl-sn-glycerol 3-phosphate (lysophosphatidic acid or LPA). Third, the enzyme 1-acyl-sn-glycerol-3-phosphate acyltransferase converts LPA into phosphatidic acid (PA or 1,2-diacyl-sn-glycerol 3-phosphate) by esterifying an acyl-group to the sn-2 position of the glycerol backbone. PA is then transferred to the inner mitochondrial membrane to continue cardiolipin synthesis. Fourth, magnesium-dependent phosphatidate cytidylyltransferase catalyzes the conversion of PA into CDP-diacylglycerol. Fifth, CDP-diacylglycerol--glycerol-3-phosphate 3-phosphatidyltransferase synthesizes phosphatidylglycerophosphate (PGP). Sixth, phosphatidylglycerophosphatase and protein-tyrosine phosphatase dephosphorylates PGP to form phosphatidylglycerol (PG). Last, cardiolipin synthase catalyzes the synthesis of cardiolipin by transferring a phosphatidyl group from a second CDP-diacylglycerol to PG. It requires a divalent metal cation cofactor.

## References
PMID 15057822, PMID 22673903, PMID 15489334, PMID 15632090